One subsystem of AraGEM3 (AsaLap/PlantGEMs), a genome-scale metabolic model of Arabidopsis thaliana: 9 reactions and 8 genes.

1. riboflavin biosynthesis protein, putative, EC 3.5.4.25
   D-Ribulose 5-phosphate -> 3,4-Dihydroxy-2-butanone 4-phosphate + Formate  (cytosol)
   Genes: RIBA2 [AT2G22450] or RIBA3 [AT5G59750]

2. 6,7-Dimethyl-8-(1-D-ribityl)lumazine:6,7-dimethyl-8-(1-D-ribityl)
   5-Amino-6-(1-D-ribitylamino)uracil + 3,4-Dihydroxy-2-butanone 4-phosphate -> 6,7-Dimethyl-8-(1-D-ribityl)lumazine + 2 H2O_c + Orthophosphate_c  (cytosol)
   Genes: COS1 [AT2G44050]

3. lumazine-binding family protein, EC 2.5.1.9
   2 6,7-Dimethyl-8-(1-D-ribityl)lumazine -> Riboflavin_c + 5-Amino-6-(1-D-ribitylamino)uracil  (cytosol)
   Genes: AT2G20690

4. riboflavin kinase/FAD synthetase family protein, EC 2.7.1.26
   ATP_c + Riboflavin_c -> ADP_c + FMN  (cytosol)
   Genes: FMN/FHY [AT4G21470]

5. purple acid phosphatase, putative, EC 3.1.3.2
   FMN + H2O_c -> Riboflavin_c + Orthophosphate_c  (cytosol)
   Genes: PAP3 [AT1G14700]

6. riboflavin biosynthesis protein, putative, EC 3.5.4.25
   GTP_c + 3 H2O_c -> Formate + 2,5-Diamino-6-hydroxy-4-(5'-phosphoribosylamino)pyrimidine + Pyrophosphate_c  (cytosol)
   Genes: RIBA2 [AT2G22450] or RIBA3 [AT5G59750]

7. cytidine/deoxycytidylate deaminase family protein, EC 1.1.1.193
   2,5-Diamino-6-hydroxy-4-(5'-phosphoribosylamino)pyrimidine + H2O_c -> 5-Amino-6-(5'-phosphoribosylamino)uracil + NH3_c  (cytosol)
   Genes: PHS1 [AT3G47390] or PyrD [AT4G20960]

8. cytidine/deoxycytidylate deaminase family protein, EC 1.1.1.193
   5-Amino-6-(5'-phosphoribosylamino)uracil + NADPH + H+_c -> 5-Amino-6-(5'-phosphoribitylamino)uracil + NADP+  (cytosol)
   Genes: PHS1 [AT3G47390] or PyrD [AT4G20960]

9. NAD+ phosphohydrolase, EC 3.1.4.1, 3.6.1.9
   NAD+ + H2O_c -> AMP_c + Nicotinamide D-ribonucleotide  (cytosol)

Subsystem: Riboflavin metabolism